Urea cycle in Mycobacterium avium subsp avium ATCC 25291
Subsystem of AGORA2 Mycobacterium avium subsp avium ATCC 25291, a genome-scale metabolic model of Mycobacterium avium subsp avium ATCC 25291, version 2.01. It holds 6 reactions and 7 genes.
Reactions are grouped by the subsystem they have in other AGORA2 strains.

reaction | equation | compartment | EC | gene rule | PMID
ACGS: N-acetylglutamate synthase | Acetyl-CoA + L-glutamate => N-acetyl-L-glutamate(2-) + CoA + H+ | cytoplasm | 2.3.1.1 | 553481.3.peg.2538 or 553481.3.peg.3041 | -
AGPR: N-acetyl-g-glutamyl-phosphate reductase | 2-acetamido-5-oxopentanoate + NADP+ + phosphate <=> N-acetyl-L-gamma-glutamyl phosphate(3-) + H+ + NADPH | cytoplasm | 1.2.1.38 | 553481.3.peg.2539 | -
G5SADs: L-Glutamate 5-Semialdehyde Dehydratase (Spontaneous) | L-Glutamate 5-semialdehyde => 1-Pyrroline-5-carboxylate + H2O + H+ | cytoplasm | - | - | -
OCBT: ornithine carbamoyltransferase | Carbamoyl phosphate + Ornithine <=> L-citrulline + H+ + phosphate | cytoplasm | 2.1.3.3 | g.2261.peg.1079 | -
ORNDC: Ornithine Decarboxylase | H+ + Ornithine => CO2 + Putrescine | cytoplasm | 4.1.1.17 | g.2261.peg.779 or g.2261.peg.4033 | -
SPMS: Spermidine Synthase | S-Adenosylmethioninamine + Putrescine => 5-Methylthioadenosine + H+ + Spermidine | cytoplasm | 2.5.1.16 | g.2261.peg.2167 | -

Genes: 553481.3.peg.2538, 553481.3.peg.3041, 553481.3.peg.2539, g.2261.peg.1079, g.2261.peg.779, g.2261.peg.4033, g.2261.peg.2167